Arginine and proline metabolism in Shigella dysenteriae CDC 74 1112
Subsystem of AGORA2 Shigella dysenteriae CDC 74 1112, a genome-scale metabolic model of Shigella dysenteriae CDC 74 1112, version 2.01. It holds 30 reactions and 25 genes.

1. 5-deoxyadenosine nuclosidase (5DOAN)
   5-Deoxyadenosine + H2O => 5-deoxyribose + Adenine  (cytosol)

2. Trans-aconitate methyltransferase (ACONMT), EC 2.1.1.144
   trans-Aconitate + S-Adenosyl-L-methionine => E-3-carboxy-2-pentenedioate 6-methyl ester + S-Adenosyl-L-homocysteine  (cytosol)
   Genes: SDB_RS16520

3. acetylornithine transaminase (ACOTA), EC 2.6.1.11
   N(2)-acetyl-L-ornithine + 2-Oxoglutarate <=> 2-acetamido-5-oxopentanoate + L-glutamate  (cytosol)
   Genes: 941429.3.4492_7.peg

4. glutamate 5-kinase (GLU5K), EC 2.7.2.11
   ATP + L-glutamate => ADP + L-Glutamate 5-phosphate  (cytosol)
   Genes: 941429.3.826.peg

5. Glutamate-5-semialdehyde dehydrogenase, reversible (G5SDr), EC 1.2.1.41
   L-Glutamate 5-phosphate + H+ + NADPH <=> L-Glutamate 5-semialdehyde + NADP+ + phosphate  (cytosol)
   Genes: 941429.3.827.peg

6. ornithine transacetylase (ORNTAC), EC 2.3.1.35
   N(2)-acetyl-L-ornithine + L-glutamate <=> N-acetyl-L-glutamate(2-) + Ornithine  (cytosol)
   Genes: 941429.3.4493_17.peg or 941429.3.4494_17.peg

7. Adenosylmethionine Decarboxylase (ADMDC), EC 4.1.1.50
   S-Adenosyl-L-methionine + H+ => S-Adenosylmethioninamine + CO2  (cytosol)
   Genes: SDB_RS04065

8. allophanate hydrolase (ALPHNH), EC 3.5.1.54
   Allophanate + H2O + 3 H+ => 2 CO2 + 2 Ammonium  (cytosol)
   Genes: SDB_RS10945 and SDB_RS10940

9. amidase (AMID), EC 3.5.1.4
   4-Guanidinobutanamide + H2O => 4-Guanidinobutanoate + Ammonium  (cytosol)
   Genes: SDB_RS06425

10. amidase (AMID2), EC 3.5.1.4
   H2O + 2-Phenylacetamide => Ammonium + phenylacetate  (cytosol)
   Genes: SDB_RS06425

11. amidase (AMID4), EC 3.5.1.4
   Acetamide + H2O => Acetate + Ammonium  (cytosol)
   Genes: SDB_RS06425

12. amidase (AMID5), EC 3.5.1.4
   Acrylamide + H2O => acrylate + Ammonium  (cytosol)
   Genes: SDB_RS06425

13. arginine decarboxylase (ARGDC), EC 4.1.1.19
   L-arginine + H+ => agmatinium(2+) + CO2  (cytosol)
   Genes: SDB_RS05930 or SDB_RS05590

14. agmatinase (AGMT), EC 3.5.3.11
   agmatinium(2+) + H2O => Putrescine + Urea  (cytosol)
   Genes: SDB_RS05585

15. Putrescine Transaminase (PTRCTA), EC 2.6.1.29
   2-Oxoglutarate + Putrescine => 4-Aminobutanal + L-glutamate  (cytosol)
   Genes: SDB_RS07610

16. Arginine succinyltransferase (AST), EC 2.3.1.109
   L-arginine + Succinyl-CoA => CoA + H+ + N2-Succinyl-L-arginine  (cytosol)
   Genes: SDB_RS03870

17. Succinylarginine dihydrolase (SADH), EC 2.6.1.69
   2 H2O + 2 H+ + N2-Succinyl-L-arginine => CO2 + 2 Ammonium + N2-Succinyl-L-ornithine  (cytosol)
   Genes: SDB_RS03875

18. Carbamate kinase (CBMK)
   ATP + CO2 + Ammonium => ADP + Carbamoyl phosphate + 2 H+  (cytosol)
   Genes: SDB_RS08920

19. L-Erythro-4-Hydroxyglutamate:2-Oxoglutarate Aminotransferase (EHGLAT), EC 2.6.1.1
   2-Oxoglutarate + erythro-4-hydroxy-L-glutamate(1-) => 4-hydroxy-2-oxoglutarate(2-) + L-glutamate  (cytosol)
   Genes: SDB_RS18055

20. 2-dehydro-3-deoxy-phosphogluconate aldolase (DDPGA), EC 4.1.2.14
   4-hydroxy-2-oxoglutarate(2-) <=> glyoxylate + Pyruvate  (cytosol)
   Genes: SDB_RS19510 and SDB_RS19510

21. gamma-glutamyl-gamma aminobutyric acid dehydrogenase (GGGABADr), EC 1.2.1.-
   gamma-glutamyl-gamma-butyraldehyde + H2O + NADP+ <=> gamma-glutamyl-gamma aminobutyric acid + 2 H+ + NADPH  (cytosol)
   Genes: SDB_RS16845

22. Gamma-glutamyl-gamma aminobutyric acid dehydrogenase, NAD (GGGABARr), EC 1.2.1.-
   gamma-glutamyl-gamma-butyraldehyde + H2O + NAD+ <=> gamma-glutamyl-gamma aminobutyric acid + 2 H+ + NADH  (cytosol)
   Genes: SDB_RS16845

23. methylthioadenosine nucleosidase (MTAN), EC 3.2.2.16
   5-Methylthioadenosine + H2O => 5-Methylthio-D-ribose + Adenine  (cytosol)
   Genes: SDB_RS19390 and SDB_RS19390

24. L-ProlineNADP+ 5-oxidoreductase (P5CRyr), EC 1.5.1.2
   NADP+ + L-proline <=> 1-Pyrroline-5-carboxylate + 2 H+ + NADPH  (cytosol)
   Genes: SDB_RS04445

25. L-ProlineNAD+ 5-Oxidoreductase (PRO1x), EC 1.5.1.2, 1.5.99.8
   NAD+ + L-proline => 1-Pyrroline-5-carboxylate + 2 H+ + NADH  (cytosol)
   Genes: SDB_RS04445

26. Proline Dehydrogenase (PROD2), EC 1.5.-.-, 1.5.99.8
   FAD + L-proline => 1-Pyrroline-5-carboxylate + FADH2 + H+  (cytosol)
   Genes: SDB_RS0120650

27. Proline dehydrogenase (trans-4-Hydroxy-L-proline) (PROD3), EC 1.5.99.8
   trans-4-hydroxy-L-proline + FAD <=> L-1-Pyrroline-3-hydroxy-5-carboxylate + FADH2 + H+  (cytosol)
   Genes: SDB_RS0120650

28. Succinylglutamate desuccinylase (SGDS), EC 3.5.1.96
   H2O + N2-Succinyl-L-glutamate => L-glutamate + Succinate  (cytosol)
   Genes: SDB_RS03880

29. Glutathionylspermidine amidase (GSPMDA), EC 3.5.1.78
   Glutathionylspermidine + H2O => Reduced glutathione + Spermidine  (cytosol)
   Genes: SDB_RS12195

30. Glutathionylspermidine synthetase (GSPMDS), EC 6.3.1.8
   ATP + Reduced glutathione + Spermidine => ADP + Glutathionylspermidine + H+ + phosphate  (cytosol)
   Genes: SDB_RS12195